AGORA2 Escherichia coli KTE33: Plant polysaccharide degradation
Organism: Escherichia coli KTE33
5 reactions and 4 genes.

reaction | equation | compartment | EC | gene rule | PMID
UDP-apiose:apigenin 7-O-beta-D-glucoside 2-O-beta-D-apiofuranosyltransferase | Apigenin 7-O-beta-D-glucoside + UDP-apiose <-> Apigenin 7-O-[beta-D-apiosyl-(1->2)-beta-D-glucoside] + H+ + UDP | cytosol | - | WEW_RS09070 | -
ATP:L-arabinose 1-phosphotransferase | L-arabinose + ATP <-> ADP + beta-L-Arabinose 1-phosphate | cytosol | - | WP_016158835.1 or WEW_RS12615 | -
a-galactosidase (melibiose) | H2O + Melibiose -> D-Galactose + D-glucose | cytosol | 3.2.1.22 | WEW_RS01790 | -
a-galactosidase (stachyose) | H2O + Stachyose <-> D-Galactose + Raffinose | cytosol | 3.2.1.22 | WEW_RS01790 | -
Raffinose galactohydrolase | H2O + Raffinose -> D-Galactose + Sucrose | cytosol | 3.2.1.22 | WEW_RS01790 | -

Genes: WEW_RS09070, WP_016158835.1, WEW_RS12615, WEW_RS01790